One subsystem of SRR22360816_bin.25 (ParkinsonLab/Chicken_microbiome), a genome-scale metabolic model of an organism or community that the file does not name: 8 reactions and 2 genes.

1. 4-hydroxybenzaldehyde:NAD+ oxidoreductase, EC 1.2.1.28
   H2O + NAD + p-Hydroxybenzaldehyde ⇌ 2 H+ + NADH + 4-Hydroxybenzoate  (cytosol)
   Genes: k141_96311_4138_2714
   KEGG R01293; MetaNetX MNXR105209

2. Benzaldehyde:NAD+ oxidoreductase, EC 1.2.1.28
   H2O + NAD + Benzaldehyde ⇌ 2 H+ + NADH + Benzoate  (cytosol)
   Genes: k141_96311_4138_2714
   KEGG R01419, R01486; MetaNetX MNXR96365

3. Phenylethylalcohol:NAD+ oxidoreductase, EC 1.1.1.1
   NAD + 2-phenylethanol ⇌ H+ + NADH + alpha-Tolualdehyde  (cytosol)
   Genes: k141_96311_1762_683
   KEGG R02611; MetaNetX MNXR95722

4. 4-Hydroxyphenylethanol:NAD+ oxidoreductase, EC 1.1.1.1
   NAD + Tyrosol ⇌ H+ + NADH + 4-Hydroxyphenylacetaldehyde  (cytosol)
   Genes: k141_96311_1762_683
   KEGG R04304; MetaNetX MNXR108795

5. p-Methylbenzaldehyde:NADP+ oxidoreductase, EC 1.2.1.28
   H2O + NADP + p-Tolualdehyde ⇌ 2 H+ + NADPH + Toluate  (cytosol)
   KEGG R05289; MetaNetX MNXR109459

6. rxn03934, EC 1.2.1.28
   H2O + NADP + o-Tolualdehyde ⇌ 2 H+ + NADPH + o-Toluate  (cytosol)
   KEGG R05663; MetaNetX MNXR109745

7. rxn03935, EC 1.2.1.28
   H2O + NADP + m-Tolualdehyde ⇌ 2 H+ + NADPH + m-toluate  (cytosol)
   KEGG R05664; MetaNetX MNXR109746

8. 3-hydroxybenzaldehyde:NAD+ oxidoreductase, EC 1.2.1.28
   H2O + NAD + 3-Hydroxybenzaldehyde ⇌ 2 H+ + NADH + 3-Hydroxybenzoate  (cytosol)
   Genes: k141_96311_4138_2714
   KEGG R07667; MetaNetX MNXR111262

Genes: k141_96311_4138_2714, k141_96311_1762_683

Subsystem: 1,3-dimethylbenzene degradation to 3-methylbenzoate